One subsystem of Path2Models BMID000000141873, a genome-scale metabolic model of Staphylococcus aureus subsp. aureus M013: 6 reactions and 5 genes.
The model assigns no subsystems; reactions are grouped by the KEGG pathway of their KEGG reaction, so a group may be only a fragment of its pathway. Arrows are two-way because the pipeline did not curate directions.

- D-xylulose 5-phosphate(2-) <=> D-ribulose 5-phosphate(2-) in the intracellular. D-Ribulose-5-phosphate 3-epimerase (EC 5.1.3.1), encoded by M013TW_1160.
- H(+) + D-ribulose 5-phosphate(2-) + ADP <=> ATP + D-Ribulose in the intracellular. ATP:D-ribulose 5-phosphotransferase (EC 2.7.1.16, 2.7.1.47), encoded by M013TW_0539.
- H(+) + NADH(2-) + D-ribulose 5-phosphate(2-) <=> D-ribitol 5-phosphate(2-) + NAD(+) in the intracellular. D-Ribitol-5-phosphate:NAD+ 2-oxidoreductase (EC 1.1.1.137), encoded by M013TW_0233 or M013TW_0237.
- H(+) + D-ribulose 5-phosphate(2-) + NADPH <=> D-ribitol 5-phosphate(2-) + NADP(+) in the intracellular. D-Ribitol-5-phosphate:NADP+ 2-oxidoreductase (EC 1.1.1.137), encoded by M013TW_0233 or M013TW_0237.
- H(+) + ADP + L-ribulose 5-phosphate(2-) <=> L-Ribulose + ATP in the intracellular. ATP:L-ribulose 5-phosphotransferase (EC 2.7.1.16), encoded by M013TW_0539.
- H(+) + diphosphate(3-) + UDP-D-glucose(2-) <=> H(+) + UTP (3-) + alpha-D-glucose 1-phosphate(2-) in the intracellular. UTP:alpha-D-glucose-1-phosphate uridylyltransferase (EC 2.7.7.9), encoded by M013TW_2466.

Subsystem: Pentose and glucuronate interconversions